Path2Models BMID000000140256: Nicotinate and nicotinamide metabolism
Organism: Streptococcus agalactiae serotype Ia (strain ATCC 27591 / A909 / CDC SS700)
18 reactions and 14 genes.
The model assigns no subsystems; reactions are grouped by the KEGG pathway of their KEGG reaction, so a group may be only a fragment of its pathway. Arrows are two-way because the pipeline did not curate directions.

reaction | equation | compartment | EC | gene rule | PMID
N-ribosylnicotinamide ribohydrolase | H(+) + nicotinamide + beta-D-ribose <-> beta-nicotinamide D-riboside + H2O | intracellular | 3.2.2.1, 3.2.2.3 | SAK_0679 | -
Nicotinamide ribonucleotide phosphohydrolase | H2O + beta-nicotinamide D-ribonucleotide <-> beta-nicotinamide D-riboside + phosphate | intracellular | 3.1.3.5 | SAK_1364 or MetaCyc_GHD7_1790_MONOMER | -
N-Ribosylnicotinamide:orthophosphate ribosyltransferase | H(+) + nicotinamide + alpha-D-ribose 1-phosphate(2-) <-> beta-nicotinamide D-riboside + phosphate | intracellular | 2.4.2.1 | SAK_1265 or SAK_1267 | -
L-aspartate:oxygen oxidoreductase | H(+) + hydrogen peroxide + Iminoaspartate <-> dioxygen + L-aspartate(1-) | intracellular | 1.4.3.16 | - | -
glycerone phosphate:iminosuccinate alkyltransferase (cyclizing) | Iminoaspartate + glycerone phosphate <-> 2 H2O + quinolinate(2-) + phosphate | intracellular | 2.5.1.72 | - | -
Nicotinate-nucleotide:pyrophosphate phosphoribosyltransferase (carboxylating) | 2 H(+) + 5-phosphoribosyl diphosphate + quinolinate(2-) <-> diphosphate(3-) + CO(2) + nicotinate beta-D-ribonucleotide | intracellular | 2.4.2.19 | - | -
Nicotinate D-ribonucleotide phosphohydrolase | nicotinate beta-D-ribonucleotide + H2O <-> beta-D-ribosylnicotinate + phosphate | intracellular | 3.1.3.5 | SAK_1364 | -
Nicotinate D-ribonucleoside:orthophosphate ribosyltransferase | H(+) + nicotinate + alpha-D-ribose 1-phosphate(2-) <-> beta-D-ribosylnicotinate + phosphate | intracellular | 2.4.2.1 | SAK_1265 or SAK_1267 | -
ATP:nicotinamide-nucleotide adenylyltransferase | H(+) + nicotinate beta-D-ribonucleotide + ATP <-> diphosphate(3-) + deamido-NAD(2-) | intracellular | 2.7.7.1, 2.7.7.18 | SAK_1674 or MetaCyc_GHD7_1675_MONOMER | -
deamido-NAD+:ammonia ligase (AMP-forming) | H(+) + diphosphate(3-) + AMP + NAD(+) <-> NH4(+) + ATP + deamido-NAD(2-) | intracellular | 6.3.1.5, 6.3.5.1 | SAK_0368 or MetaCyc_GHD7_368_MONOMER | -
Deamido-NAD+:L-glutamine amido-ligase (AMP-forming) | H2O + ATP + deamido-NAD(2-) + L-glutamine zwitterion <-> H(+) + diphosphate(3-) + AMP + NAD(+) + L-glutamate | intracellular | 6.3.1.5, 6.3.5.1 | SAK_0368 or MetaCyc_GHD7_368_MONOMER | -
ATP:nicotinamide-nucleotide adenylyltransferase | H(+) + ATP + beta-nicotinamide D-ribonucleotide <-> diphosphate(3-) + NAD(+) | intracellular | 2.7.7.1, 2.7.7.18 | SAK_1674 | -
ATP:NAD+ 2'-phosphotransferase | H(+) + NADP(+) + ADP <-> ATP + NAD(+) | intracellular | 2.7.1.23 | SAK_1179 or MetaCyc_GHD7_1180_MONOMER | -
NADPH:NAD+ oxidoreductase | NADPH + NAD(+) <-> NADH(2-) + NADP(+) | intracellular | 1.6.1.1, 1.6.1.2 | SAK_1179 | -
NADP+ 2'-phosphohydrolase | H2O + NADP(+) <-> NAD(+) + phosphate | intracellular | 3.1.3.- | MetaCyc_GHD7_1790_MONOMER | -
NAD+ phosphohydrolase | H2O + NAD(+) <-> 2 H(+) + AMP + beta-nicotinamide D-ribonucleotide | intracellular | 3.6.1.22, 3.6.1.9, 6.5.1.2 | - | -
Nicotinate D-ribonucleotide:diphosphate phosphoribosyltransferase | H(+) + nicotinate + 5-phosphoribosyl diphosphate <-> diphosphate(3-) + nicotinate beta-D-ribonucleotide | intracellular | 2.4.2.11 | SAK_0367 or MetaCyc_GHD7_367_MONOMER | -
Nicotinamide amidohydrolase | H2O + nicotinamide <-> NH4(+) + nicotinate | intracellular | 3.5.1.19 | MetaCyc_GHD7_1505_MONOMER | -

Genes: SAK_1364, SAK_1265, SAK_1267, SAK_1674, MetaCyc_GHD7_1675_MONOMER, SAK_0368, MetaCyc_GHD7_368_MONOMER, SAK_0367, MetaCyc_GHD7_367_MONOMER, MetaCyc_GHD7_1790_MONOMER, SAK_0679, SAK_1179, MetaCyc_GHD7_1180_MONOMER, MetaCyc_GHD7_1505_MONOMER